Cardiolipin Biosynthesis CL(16:0/16:0/16:0/20:1(13Z)) (SMP0011549, PW012407)

Organism: Saccharomyces cerevisiae
Category: Metabolic

Description:
The biosynthesis of cardiolipin (CL) begins in the endoplasmic reticulum. Glycerone phosphate interacts with an NADPH resulting in the release of NADP and glycerol 3-phosphate. Glycerol 3-phosphate reacts with glycerol-3-phosphate O-acyltransferase resulting in the release of 1-acyl-sn-glycerol 3-phosphate (lysophosphatidic acid or LysoPA). The resulting compound reacts with an acyl-CoA via lysophosphatidate acyltransferase, resulting in the release of a phosphatidic acid (PA or 1,2-diacyl-sn-glycerol 3-phosphate). Phosphatidic acid is transported to the mitochondrial outer membrane. Once in, it gets transported into the mitochondrial inner membrane. The phosphatidic acid reacts with cytidine triphosphate through a phosphatidate cytidyltransferase resulting in the release of a CDP-diacylglycerol (CDP-DG). The resulting compound reacts with a glycerol 3-phosphate through a CDP-diacylglycerol-glycerol-3-phosphate 3-phosphatidyltransferase resulting in the release of cytidine monophosphate and phosphatidylglycerophosphate (PGP). PGP reacts with phosphatidylglycerophosphatase GEP4 resulting in the release of phosphatidylglycerol (PG). PG reacts with a CDP-DG through a cardiolipin synthase resulting in the release of CL and cytidine monophosphate. Cardiolipin remodelling begins with the removal of an acyl chain to form 1-monolysocardiolipin (1-MLCL) via the lipase Cld1p. This is followed by the enzyme Taz1p transferring an acyl chain from a phospholipid (e.g. phosphatidylcholine) to reform cardiolipin.

Reactions:
1. Hydrogen Ion + Glycerone phosphate + NADPH => NADP + Glycerol 3-phosphate
2. (2E)-Hexadecenoyl-CoA + Glycerol 3-phosphate => Coenzyme A + 1-palmitoylglycerol 3-phosphate; catalysed by Glycerol-3-phosphate O-acyltransferase (GPT2, SCT1)
3. Palmityl-CoA + 1-palmitoylglycerol 3-phosphate => Coenzyme A + PA(16:0/16:0); catalysed by oleoyl-CoA: lysophosphatidate acyltransferase (LOA1, ALE1, TGL4, SLC1, TGL5)
4. Transport: PA(16:0/16:0) [Mitochondrial Outer Membrane] => PA(16:0/16:0) [Inner Membrane]; transporter: Ups1/Mdm35p heterodimer (UPS1, MDM35)
5. Transport: PA(16:0/16:0) [Endoplasmic Reticulum] => PA(16:0/16:0) [Mitochondrial Outer Membrane]; transporter: ERMES COMPLEX (MMM1, MDM12, MDM10, MDM34)
6. Cytidine triphosphate + Hydrogen Ion + PA(16:0/16:0) => Pyrophosphate + CDP-DG(16:0/16:0); catalysed by Phosphatidate cytidylyltransferase (CDS1, TAM41); EC 2.7.7.41
7. Glycerol 3-phosphate + CDP-DG(16:0/16:0) => Cytidine monophosphate + PGP(16:0/16:0) + Hydrogen Ion; catalysed by CDP-diacylglycerol--glycerol-3-phosphate 3-phosphatidyltransferase (PGS1); EC 2.7.8.5
8. Water + PGP(16:0/16:0) => PG(16:0/16:0) + Phosphate; catalysed by Phosphatidylglycerophosphatase GEP4, mitochondrial (GEP4); EC 3.1.3.27
9. CDP-DG(16:0/20:1(13Z)) + PG(16:0/16:0) => Cytidine monophosphate + Hydrogen Ion + CL(16:0/16:0/16:0/20:1(13Z)); catalysed by Cardiolipin synthase (CMP-forming) (CRD1); EC 2.7.8.41
10. CL(16:0/16:0/16:0/20:1(13Z)) => CL(16:0/16:0/16:0/20:1(13Z)) (the change is not specified)
11. CL(16:0/16:0/16:0/20:1(13Z)) => 1-MLCL(0:0/16:0/16:0/16:0); catalysed by lipase Cldp1 (CENPK1137D_3078)
12. 1-MLCL(0:0/16:0/16:0/16:0) => 2-MLCL(16:0/16:0/16:0/0:0)
13. 2-MLCL(16:0/16:0/16:0/0:0) => 2-MLCL(16:0/16:0/16:0/0:0) (the change is not specified)
14. 2-MLCL(16:0/16:0/16:0/0:0) => CL(16:0/16:0/16:0/20:1(13Z)); catalysed by transacylase Taz1p (CENPK1137D_1833)

Proteins:
Glycerol-3-phosphate O-acyltransferase 2 (GPT2, P36148); Glycerol-3-phosphate O-acyltransferase 1 (SCT1, P32784); acyl-CoA:lyso-phospholipid acyltransferase (ALE1, Q08548); Probable 1-acyl-sn-glycerol-3-phosphate acyltransferase (SLC1, P33333); Lipase 4 (TGL4, P36165); Lysophosphatidic acid:oleoyl-CoA acyltransferase 1 (LOA1, Q06508); Lipase 5 (TGL5, Q12043); CDP-diacylglycerol--glycerol-3-phosphate 3-phosphatidyltransferase (PGS1, P25578); Phosphatidate cytidylyltransferase, mitochondrial (TAM41, P53230); Phosphatidylglycerophosphatase GEP4, mitochondrial (GEP4, P38812); Protein UPS1, mitochondrial (UPS1, Q05776); Mitochondrial distribution and morphology protein 34 (MDM34, P53083); Phosphatidate cytidylyltransferase (CDS1, P38221); Mitochondrial distribution and morphology protein 35 (MDM35, O60200); Maintenance of mitochondrial morphology protein 1 (MMM1, P41800); Mitochondrial distribution and morphology protein 10 (MDM10, P18409); Mitochondrial distribution and morphology protein 12 (MDM12, Q92328); Cardiolipin synthase (CMP-forming) (CRD1, Q07560); lipase Cldp1 (CENPK1137D_3078, N1P9W4); transacylase Taz1p (CENPK1137D_1833, N1NWI7)

Metabolites:
(2E)-Hexadecenoyl-CoA; 1-MLCL(0:0/16:0/16:0/16:0); 1-palmitoylglycerol 3-phosphate; 2-MLCL(16:0/16:0/16:0/0:0); CDP-DG(16:0/16:0); CDP-DG(16:0/20:1(13Z)); CL(16:0/16:0/16:0/20:1(13Z)); Coenzyme A; Cytidine monophosphate; Cytidine triphosphate; Glycerol 3-phosphate; Glycerone phosphate; Hydrogen Ion; NADP; NADPH; PA(16:0/16:0); PG(16:0/16:0); PGP(16:0/16:0); Palmityl-CoA; Phosphate; Pyrophosphate; Water